Drug metabolism - other enzymes in Providencia alcalifaciens
Subsystem of 126385.6 (emmamglass/ProbioticsAndWomensHealth), a genome-scale metabolic model of Providencia alcalifaciens. It holds 12 reactions and 13 genes.
The model file names no subsystems; reactions are grouped by the subsystem or pathway that their identifiers have in BiGG, VMH, KEGG or MetaCyc, so a group may be only a fragment of its pathway.
Identifiers like pala:CO695_04600 are KEGG genes, often of other species, which seem to stand in for this genome's matching genes.

1. alpha-fluoro-beta-ureidopropionic acid amidohydrolase (rxn11756_c), EC 3.5.1.6
   2-Fluoro-3-ureidopropionic acid + H2O + 2 H+ → alpha-Fluoro-beta-alanine + CO2 + NH3  (cytosol)
   Genes: pala:CO695_04600

2. 5'-deoxy-5-fluorocytidine aminohydrolase (rxn11749_c), EC 3.5.4.5
   5'-Deoxy-5-fluorocytidine + H2O + H+ ⇌ Doxifluridine + NH3  (cytosol)
   Genes: pala:CO695_18090 or dau:Daud_2046

3. 5'-deoxy-5-fluorouridine:phosphate deoxy-alpha-D-ribosyltransferase (rxn11750_c), EC 2.4.2.4
   5-FU + 5-Deoxyribose-1-phosphate → Phosphate + Doxifluridine  (cytosol)
   Genes: pala:CO695_01800

4. 5-fluorodeoxyuridine:phosphate deoxy-alpha-D-ribosyltransferase (rxn11758_c), EC 2.4.2.4
   deoxyribose-1-phosphate + 5-FU → Floxuridine + Phosphate  (cytosol)
   Genes: pala:CO695_01800

5. ATP:5-fluorodeoxyuridine 5'-phosphotransferase (rxn11761_c), EC 2.7.1.21
   ATP + Floxuridine ⇌ 5-Fluorodeoxyuridine monophosphate + ADP + H+  (cytosol)
   Genes: pala:CO695_14150

6. 5-fluorouridine:phosphate alpha-D-ribosyltransferase (rxn11757_c), EC 2.4.2.3
   Ribose 1-phosphate + 5-FU → 5-Fluorouridine + Phosphate  (cytosol)
   Genes: pala:CO695_02065

7. ATP:5-fluorouridine 5'-phosphotransferase (rxn11760_c), EC 2.7.1.48
   5-Fluorouridine + ATP ⇌ 5-Fluorouridine monophosphate + ADP + H+  (cytosol)
   Genes: pala:CO695_18055

8. 6-Methylthiopurine 5'-Monophosphate Ribonucleotide:Diphosphate Phospho-D-Ribosyltransferase (rxn11766_c), EC 2.4.2.8
   6-Methylmercaptopurine + PRPP ⇌ 6-Methylthioinosine-5'-monophosphate + PPi + H+  (cytosol)
   Genes: pala:CO695_09190

9. 6-Thioinosine 5'-Monophosphate:Diphosphate Phospho-D-Ribosyltransferase (rxn11765_c), EC 2.4.2.8
   Mercaptopurine + PRPP ⇌ 6-Thioinosine 5'-monophosphate + PPi + H+  (cytosol)
   Genes: pala:CO695_09190

10. 6-thioinosine 5'-monophosphate:NAD+ oxidoreductase (rxn11768_c), EC 1.1.1.205
   6-Thioinosine 5'-monophosphate + H2O + NAD ⇌ 6-Thioxanthine 5'-monophosphate + NADH + H+  (cytosol)
   Genes: cag:Cagg_3391 or pala:CO695_13575 or lmoi:VV02_13450 or xnm:XNC2_1895

11. 6-Thioxanthine 5'-Monophosphate:L-Glutamine Amido-Ligase (Amp-Forming) (rxn11772_c), EC 6.3.5.2
   H2O + ATP + L-Glutamine + 6-Thioxanthine 5'-monophosphate ⇌ 6-Thioguanosine monophosphate + PPi + AMP + L-Glutamate + 3 H+  (cytosol)
   Genes: pala:CO695_13580

12. 6-Thioguanosine Monophosphate:Diphosphate Phospho-D-Ribosyltransferase (rxn11773_c), EC 2.4.2.8
   Thioguanine + PRPP ⇌ PPi + H+ + 6-Thioguanosine monophosphate  (cytosol)
   Genes: pala:CO695_09190